iFF708 (Sophlechim/Modelagem-in-silico-de-plataformas-microbianas-em-escala-gen-mica): Aminosugars metabolism
Organism: Saccharomyces cerevisiae S288C
4 reactions and 4 genes.

1. (DL)-glycerol-3-phosphatase 2 (HOR2), EC 3.1.3.-
   sn-glycerol 3-phosphate_C3H9O6P -> glycerol_C3H8O3 + phosphate_H3O4P  (cytosol)
   Genes: GPP2 [YER062C]

2. (DL)-glycerol-3-phosphatase 1 (RHR2), EC 3.1.3.-
   sn-glycerol 3-phosphate_C3H9O6P -> glycerol_C3H8O3 + phosphate_H3O4P  (cytosol)
   Genes: GPP1 [YIL053W]

3. Chitin deacetylase 2 (CDA2), EC 3.5.1.41
   chitin -> acetate_C2H4O2 + chitosan  (cytosol)
   Genes: CDA2 [YLR308W]

4. Chitin deacetylase 1 (CDA1), EC 3.5.1.41
   chitin -> acetate_C2H4O2 + chitosan  (cytosol)
   Genes: CDA1 [YLR307W]